Folate Metabolism in Escherichia coli (genome 562.11345)
Subsystem of BiGGr 562_11345, a genome-scale metabolic model of Escherichia coli (genome 562.11345). It holds 7 reactions and 8 genes.
The model file names no subsystems; reactions are grouped by the subsystem or pathway that their identifiers have in BiGG, VMH, KEGG or MetaCyc, so a group may be only a fragment of its pathway.

reaction | equation | compartment | EC | gene rule | PMID
Glycolaldehyde dehydrogenase | (Z)-1,2-ethenediol + H2O + NAD(1-) => glycolate + 2 hydron + NADH(2-) | cytosol | 1.2.1.21 | ECHADIGB_03635 | -
methenyltetrahydrofolate cyclohydrolase | H2O + (6R)-5,10-methenyltetrahydrofolate <=> (6R)-10-formyltetrahydrofolate(2-) + hydron | cytosol | 1.5.1.15, 3.5.4.9 | ECHADIGB_04924 | -
formyltetrahydrofolate deformylase | (6R)-10-formyltetrahydrofolate(2-) + H2O => formate + hydron + (6S)-5,6,7,8-tetrahydrofolate(2-) | cytosol | 3.5.1.10 | ECHADIGB_03857 | -
formate-tetrahydrofolate ligase | ATP(4-) + formate + (6S)-5,6,7,8-tetrahydrofolate(2-) => (6R)-10-formyltetrahydrofolate(2-) + ADP(3-) + phosphate | cytosol | 6.3.4.3 | - | -
Glycine Cleavage System | glycine + NAD(1-) + (6S)-5,6,7,8-tetrahydrofolate(2-) => CO2 + (6R)-5,10-methylenetetrahydrofolate(2-) + NADH(2-) + ammonium | cytosol | 1.4.4.2, 1.8.1.4, 2.1.2.10 | ECHADIGB_01897 and ECHADIGB_01898 and ECHADIGB_00192 and ECHADIGB_01896 | -
methylenetetrahydrofolate dehydrogenase (NADP) | (6R)-5,10-methylenetetrahydrofolate(2-) + NADP(3-) <=> (6R)-5,10-methenyltetrahydrofolate + NADPH(4-) | cytosol | 1.5.1.5 | ECHADIGB_04924 | -
Aminomethyltransferase | H2O + (6R)-5,10-methenyltetrahydrofolate => (6S)-5-formyltetrahydrofolate(2-) + hydron | cytosol | 2.1.2.10 | ECHADIGB_02274 | -

Genes: ECHADIGB_03857, ECHADIGB_01897, ECHADIGB_01898, ECHADIGB_00192, ECHADIGB_01896, ECHADIGB_04924, ECHADIGB_03635, ECHADIGB_02274